Pyrimidine metabolism in Adlercreutzia equolifaciens DSM 19450
Subsystem of . (ModelSEED/MicrobiomeNotebooks), a genome-scale metabolic model of Adlercreutzia equolifaciens DSM 19450. It holds 34 reactions and 25 genes.
The model file names no subsystems; reactions are grouped by the subsystem or pathway that their identifiers have in BiGG, VMH, KEGG or MetaCyc, so a group may be only a fragment of its pathway.

reaction | equation | compartment | EC | gene rule | PMID
rxn00364_c0: ATP:CMP phosphotransferase | ATP + CMP + H+ <-> ADP + CDP | cytosol | 2.7.4.14, 2.7.4.25 | JACNIE_04165 | -
rxn00409_c0: ATP:CDP phosphotransferase | ATP + CDP <-> ADP + CTP | cytosol | 2.7.4.6 | JACNIE_04465 | -
rxn05235_c0: 2'-Deoxyuridine 5'-triphosphate:oxydized-thioredoxin 2'-oxidoreductase | CTP + trdrd -> H2O + dCTP + trdox | cytosol | 1.17.4.2 | JACNIE_01675 or JACNIE_11310 | -
rxn01673_c0: ATP:dCDP phosphotransferase | ATP + dCDP <-> ADP + dCTP | cytosol | 2.7.4.6 | JACNIE_04465 | -
rxn05289_c0: NADPH:oxidized-thioredoxin oxidoreductase | NADPH + H+ + trdox <-> NADP + trdrd | cytosol | 1.6.4.5, 1.8.1.9 | JACNIE_05855 | -
rxn05236_c0: 2'-Deoxyuridine 5'-triphosphate:oxydized-thioredoxin 2'-oxidoreductase | UTP + trdrd -> H2O + dUTP + trdox | cytosol | 1.17.4.2 | JACNIE_01675 or JACNIE_11310 | -
rxn01678_c0: ATP:dUDP phosphotransferase | ATP + dUDP <-> ADP + dUTP | cytosol | 2.7.4.6 | JACNIE_04465 | -
rxn01519_c0: dUTP nucleotidohydrolase | H2O + dUTP -> PPi + 2 H+ + dUMP | cytosol | 3.6.1.19, 3.6.1.23 | JACNIE_05390 | -
rxn01517_c0: ATP:dUMP phosphotransferase | ATP + H+ + dUMP <-> ADP + dUDP | cytosol | 2.7.4.4, 2.7.4.9 | JACNIE_06980 | -
rxn01521_c0: 2'-Deoxyuridine 5'-monophosphate phosphohydrolase | H2O + dUMP -> Phosphate + Deoxyuridine | cytosol | 3.1.3.5 | JACNIE_02260 or JACNIE_09220 | -
rxn01799_c0: deoxyuridine:orthophosphate 2-deoxy-D-ribosyltransferase | Phosphate + Deoxyuridine <-> Uracil + deoxyribose-1-phosphate | cytosol | 2.4.2.1, 2.4.2.23, 2.4.2.3 | JACNIE_05805 | -
rxn00711_c0: UMP:diphosphate phospho-alpha-D-ribosyltransferase | Uracil + PRPP -> PPi + H+ + UMP | cytosol | 2.4.2.9 | JACNIE_05675 and JACNIE_03740 | -
rxn00708_c0: Uridine 5'-monophosphate phosphohydrolase | H2O + UMP -> Phosphate + Uridine | cytosol | 3.1.3.5 | JACNIE_02260 or JACNIE_09220 | -
rxn00119_c0: ATP:UMP phosphotransferase | ATP + H+ + UMP <-> ADP + UDP | cytosol | 2.7.4.14, 2.7.4.22, 2.7.4.4 | JACNIE_00780 | -
rxn37797_c0: RXN-8850 | NADPH + H+ + 5-10-Methylenetetrahydrofolate + dUMP <-> NADP + Tetrahydrofolate + dTMP | cytosol | 2.1.1.148 | JACNIE_07055 | -
rxn01145_c0: Thymidylate 5'-phosphohydrolase | H2O + dTMP -> Phosphate + Thymidine | cytosol | 3.1.3.35, 3.1.3.5 | JACNIE_02260 or JACNIE_09220 | -
rxn01513_c0: ATP:dTMP phosphotransferase | ATP + H+ + dTMP <-> ADP + dTDP | cytosol | 2.7.4.12, 2.7.4.13, 2.7.4.9 | JACNIE_06980 | -
rxn01512_c0: ATP:dTDP phosphotransferase | ATP + dTDP <-> ADP + TTP | cytosol | 2.7.4.6 | JACNIE_04465 | -
rxn00367_c0: CTP diphosphohydrolase (diphosphate-forming) | H2O + CTP -> PPi + CMP + 2 H+ | cytosol | 3.6.1.-, 3.6.1.65, 3.6.1.8 | JACNIE_01925 | -
rxn00107_c0: ATP:2'-deoxy-5-hydroxymethylcytidine-5'-diphosphate phosphotransferase | ATP + 2'-Deoxy-5-hydroxymethylcytidine-5'-diphosphate -> ADP + 2'-Deoxy-5-hydroxymethylcytidine-5'-triphosphate | cytosol | 2.7.4.6 | JACNIE_04465 | -
rxn01219_c0: ATP:dCMP phosphotransferase | ATP + H+ + dCMP <-> ADP + dCDP | cytosol | 2.7.4.14, 2.7.4.25 | JACNIE_04165 | -
rxn01218_c0: 2'-Deoxycytidine 5'-monophosphate phosphohydrolase | H2O + dCMP -> Phosphate + Deoxycytidine | cytosol | 3.1.3.-, 3.1.3.5 | JACNIE_02260 or JACNIE_09220 | -
rxn01217_c0: dCMP aminohydrolase | H2O + H+ + dCMP -> NH3 + dUMP | cytosol | 3.5.4.12 | JACNIE_03745 | -
rxn01465_c0: (S)-Dihydroorotate amidohydrolase | H2O + S-Dihydroorotate <-> H+ + N-Carbamoyl-L-aspartate | cytosol | 3.5.2.3 | JACNIE_05665 | -
rxn00363_c0: Cytidine-5'-monophosphate phosphohydrolase | H2O + CMP -> Phosphate + Cytidine | cytosol | 3.1.3.5, 3.1.3.91 | JACNIE_02260 or JACNIE_09220 | -
rxn00414_c0: hydrogen-carbonate:L-glutamine amido-ligase (ADP-forming, carbamate-phosphorylating) | H2O + 2 ATP + L-Glutamine + H2CO3 -> 2 ADP + Phosphate + L-Glutamate + 2 H+ + Carbamoylphosphate | cytosol | 6.3.5.5 | JACNIE_05640 and JACNIE_05635 | -
rxn01018_c0: Carbamoyl-phosphate:L-aspartate carbamoyltransferase | L-Aspartate + Carbamoylphosphate -> Phosphate + H+ + N-Carbamoyl-L-aspartate | cytosol | 2.1.3.2 | JACNIE_05670 | -
rxn01361_c0: (S)-dihydroorotate:NAD+ oxidoreductase | NAD + S-Dihydroorotate <-> NADH + H+ + Orotate | cytosol | 1.3.1.14, 1.3.3.2 | JACNIE_05630 or JACNIE_05625 | -
rxn01362_c0: Orotidine-5'-phosphate:diphosphate phospho-alpha-D-ribosyl-transferase | PRPP + Orotate -> PPi + H+ + Orotidylic acid | cytosol | 2.4.2.10 | JACNIE_06930 | -
rxn00710_c0: orotidine-5'-phosphate carboxy-lyase (UMP-forming) | H+ + Orotidylic acid -> CO2 + UMP | cytosol | 4.1.1.23 | JACNIE_05620 | -
rxn00117_c0: ATP:UDP phosphotransferase | ATP + UDP <-> ADP + UTP | cytosol | 2.7.4.6 | JACNIE_04465 | -
rxn00463_c0: Uridine triphosphate pyrophosphohydrolase | H2O + UTP -> PPi + 2 H+ + UMP | cytosol | 3.6.1.19, 3.6.1.8 | JACNIE_01925 | -
rxn00412_c0: UTP:L-glutamine amido-ligase (ADP-forming) | H2O + ATP + L-Glutamine + UTP -> ADP + Phosphate + L-Glutamate + CTP + 2 H+ | cytosol | 6.3.4.2 | JACNIE_07390 | -
rxn00410_c0: UTP:ammonia ligase(ADP-forming) | ATP + NH3 + UTP -> ADP + Phosphate + CTP + 2 H+ | cytosol | 6.3.4.2 | JACNIE_07390 | -

Genes: JACNIE_04165, JACNIE_04465, JACNIE_02260, JACNIE_09220, JACNIE_01675, JACNIE_11310, JACNIE_05620, JACNIE_03745, JACNIE_06930, JACNIE_05665, JACNIE_01925, JACNIE_05675, JACNIE_03740, JACNIE_07390, JACNIE_05670, JACNIE_05640, JACNIE_05635, JACNIE_05630, JACNIE_05625, JACNIE_06980, JACNIE_00780, JACNIE_05805, JACNIE_05390, JACNIE_05855, JACNIE_07055